Vitamin B6 metabolism in Lacticaseibacillus casei
Subsystem of Lactobacillus casei strain P5 (Tjmoutinho/Lactobacillus), a genome-scale metabolic model of Lacticaseibacillus casei. It holds 6 reactions and 4 genes.
The model file names no subsystems; reactions are grouped by the subsystem or pathway that their identifiers have in BiGG, VMH, KEGG or MetaCyc, so a group may be only a fragment of its pathway.

- H2O + NAD + D-Erythrose4-phosphate => NADH + 2 H+ + 4-Phosphoerythronate in the cytosol. D-erythrose 4-phosphate:NAD+ oxidoreductase (EC 1.2.1.72), encoded by 1582__SBML_DOTgSBML_DOT__peg_._2593.
- ATP + Pyridoxal <=> ADP + Pyridoxal phosphate + H+ in the cytosol. ATP:pyridoxal 5'-phosphotransferase (EC 2.7.1.35), encoded by 1582__SBML_DOTgSBML_DOT__peg_._1170 or 1582__SBML_DOTgSBML_DOT__peg_._1924.
- H2O + 4-(Phosphonooxy)-threonine => Phosphate + 4-Hydroxy-L-threonine in the cytosol. O-Phospho-4-hydroxy-L-threonine phospho-lyase (adding water) (EC 4.2.3.1), encoded by 1582__SBML_DOTgSBML_DOT__peg_._1925.
- ATP + Pyridoxol <=> ADP + H+ + Pyridoxine phosphate in the cytosol. ATP:pyridoxine 5'-phosphotransferase (EC 2.7.1.-, 2.7.1.35), encoded by 1582__SBML_DOTgSBML_DOT__peg_._1170 or 1582__SBML_DOTgSBML_DOT__peg_._1924.
- ATP + PM <=> ADP + H+ + Pyridoxamine phosphate in the cytosol. ATP:pyridoxal 5'-phosphotransferase (EC 2.7.1.35), encoded by 1582__SBML_DOTgSBML_DOT__peg_._1170 or 1582__SBML_DOTgSBML_DOT__peg_._1924.
- L-Glutamine + Glyceraldehyde3-phosphate + D-Ribulose5-phosphate => 3 H2O + Phosphate + Pyridoxal phosphate + L-Glutamate + H+ in the cytosol. Pyridoxal 5-phosphate synthase, no gene assigned.

Genes: 1582__SBML_DOTgSBML_DOT__peg_._2593, 1582__SBML_DOTgSBML_DOT__peg_._1170, 1582__SBML_DOTgSBML_DOT__peg_._1924, 1582__SBML_DOTgSBML_DOT__peg_._1925